One subsystem of SRR9275370.asm1 (Gibbons-Lab/2021_microbiome_course_data), a genome-scale metabolic model of an organism or community that the file does not name: 7 reactions and 3 genes.
The model file names no subsystems; reactions are grouped by the subsystem or pathway that their identifiers have in BiGG, VMH, KEGG or MetaCyc, so a group may be only a fragment of its pathway.

- D-Glucarate [extracellular space] <=> D-Glucarate [cytosol]. Transport by Glut-5 Transporter into Extracellular Space, no gene assigned.
- ATP + (R)-Glycerate => 3-Phospho-D-glycerate + ADP + H+ in the cytosol. Glycerate kinase, encoded by k141_19_18.
- Sn-Glycero-3-phosphocholine + H2O => Choline + Glycerol 3-phosphate + H+ in the extracellular space. Glycerophosphodiester phosphodiesterase (Glycerophosphocholine), encoded by k141_9_9.
- Glycerophosphoglycerol + H2O => Glycerol 3-phosphate + Glycerol + H+ in the extracellular space. Glycerophosphodiester phosphodiesterase (Glycerophosphoethanolamine), encoded by k141_9_9.
- Glycerophosphoserine + H2O => Glycerol 3-phosphate + H+ + L-Serine in the extracellular space. Glycerophosphodiester phosphodiesterase (Glycerophosphoserine), encoded by k141_9_9.
- Glycerophosphoglycerol [extracellular space] + H2O [cytosol] => Glycerol 3-phosphate [cytosol] + Glycerol [cytosol] + H+ [cytosol]. Glycerophosphodiester phosphodiesterase (Glycerophosphoglycerol), encoded by k141_9_9.
- H2O + NAD+ <=> AMP + NMN + 2 H+ in the cytosol. NAD diphosphatase, peroxisomal, encoded by k141_16_80.

Subsystem: Lipid Metabolism